One subsystem of modelPP_Hemoglobin (edkerk/pcSecYeastSpecies), a genome-scale metabolic model of Komagataella phaffii GS115: 6 reactions.
The model file names no subsystems; reactions are grouped by the subsystem or pathway that their identifiers have in BiGG, VMH, KEGG or MetaCyc, so a group may be only a fragment of its pathway.

1. Quinolinate Synthase (Eukaryotic)
   2-Amino-3-carboxymuconate semialdehyde → H2O + H+ + Quinolinate  (cytoplasm)

2. 5-Hydroxyindoleacetaldehyde:oxygen oxidoreductase, EC 1.2.3.1
   H2O + Oxygen + 5-Hydroxyindoleacetaldehyde → H+ + H2O2 + 5-Hydroxyindoleacetate  (cytoplasm)

3. picolinic acid decarboxylase, EC 4.1.1.45
   H+ + 2-Amino-3-carboxymuconate semialdehyde → CO2 + 2-Aminomuconate semialdehyde  (cytoplasm)

4. aminomuconate-semialdehyde dehydrogenase, EC 1.2.1.32
   H2O + NAD+ + 2-Aminomuconate semialdehyde → 2 H+ + NADH + 2-Aminomuconate  (cytoplasm)

5. 2-aminomuconate reductase, EC 1.5.1.-
   H2O + H+ + NADH + 2-Aminomuconate → Ammonium + NAD+ + 2-Oxoadipate  (cytoplasm)

6. L-tryptophan:oxygen 2-oxidoreductase (decarboxylating), EC 1.4.3.2
   Oxygen + L-Tryptophan → H2O + CO2 + Indole-3-acetamide  (cytoplasm)

Subsystem: Tryptophan metabolism